A KEGG organism pathway
Organism: Otariodibacter oris (Prokaryotes > Bacteria > other Gammaproteobacteria > Otariodibacter) (part 4 of 6)
Genes are placed on KEGG's reference pathway by orthology. The organism may not use every step.

## Reaction sequence 48 (genes listed for only part of it)
(1) Ammonia <=> L-Glutamine. ATP + L-Glutamate + Ammonia <=> ADP + Orthophosphate + L-Glutamine (R00253, EC 6.3.1.2). Catalysed by glutamine synthetase: A6A10_00785.
(2) L-Glutamine <=> Carbamoyl phosphate. 2 ATP + L-Glutamine + HCO3- + H2O <=> 2 ADP + Orthophosphate + L-Glutamate + Carbamoyl phosphate (R00575, EC 6.3.5.5). Catalysed by carbamoyl-phosphate synthase large subunit: A6A10_08320; carbamoyl-phosphate synthase small subunit: A6A10_08310.
(3) Carbamoyl phosphate <=> L-Citrulline. Reaction R01398 (A6A10_04000), as in step 1 of reaction sequence 36.
(4) L-Citrulline <=> N-(L-Arginino)succinate. Reaction R01954 (A6A10_05580), as in step 2 of reaction sequence 36.
(5) N-(L-Arginino)succinate <=> L-Arginine. Reaction R01086 (A6A10_07240), as in step 3 of reaction sequence 36.
(6) L-Arginine <=> CO2 + Ammonia. Reaction R13308. No gene is listed for this step.

## Reaction sequence 49 (genes listed for only part of it)
(1) L-Glutamine <=> Carbamoyl phosphate. Reaction R00575 (A6A10_08320, A6A10_08310), as in step 2 of reaction sequence 48.
(2) Carbamoyl phosphate <=> N-Carbamoyl-L-aspartate. Reaction R01397. No gene is listed for this step.
(3) N-Carbamoyl-L-aspartate <=> (S)-Dihydroorotate. Reaction R01993. No gene is listed for this step.
(4) (S)-Dihydroorotate <=> Orotate. (S)-Dihydroorotate + Quinone <=> Orotate + Hydroquinone (R01868, EC 1.3.5.2). Catalysed by dihydroorotate dehydrogenase: A6A10_04610.
(5) Orotate + 5-Phospho-alpha-D-ribose 1-diphosphate <=> Orotidine 5'-phosphate. Orotidine 5'-phosphate + Diphosphate <=> Orotate + 5-Phospho-alpha-D-ribose 1-diphosphate (R01870, EC 2.4.2.10). Catalysed by orotate phosphoribosyltransferase: A6A10_07420.
(6) Orotidine 5'-phosphate <=> UMP. Orotidine 5'-phosphate <=> UMP + CO2 (R00965, EC 4.1.1.23). Catalysed by orotidine-5'-phosphate decarboxylase: A6A10_05750.

## Reaction sequence 50 (genes listed for only part of it)
(1) Sedoheptulose 7-phosphate <=> D-glycero-beta-D-manno-Heptose 7-phosphate (R05645, EC 5.3.1.28). Catalysed by D-sedoheptulose 7-phosphate isomerase: A6A10_03890.
(2) D-glycero-beta-D-manno-Heptose 7-phosphate <=> D-glycero-beta-D-manno-Heptose 1,7-bisphosphate. ATP + D-glycero-beta-D-manno-Heptose 7-phosphate <=> ADP + D-glycero-beta-D-manno-Heptose 1,7-bisphosphate (R05646, EC 2.7.1.167). Catalysed by D-beta-D-heptose 7-phosphate kinase / D-beta-D-heptose 1-phosphate adenosyltransferase: A6A10_07505.
(3) D-glycero-beta-D-manno-Heptose 1,7-bisphosphate <=> D-glycero-beta-D-manno-Heptose 1-phosphate. D-glycero-beta-D-manno-Heptose 1,7-bisphosphate + H2O <=> D-glycero-beta-D-manno-Heptose 1-phosphate + Orthophosphate (R05647, EC 3.1.3.82). Catalysed by D-glycero-D-manno-heptose 1,7-bisphosphate phosphatase: A6A10_05920.
(4) D-glycero-beta-D-manno-Heptose 1-phosphate <=> ADP-D-glycero-beta-D-manno-heptose. ATP + D-glycero-beta-D-manno-Heptose 1-phosphate <=> Diphosphate + ADP-D-glycero-beta-D-manno-heptose (R05644, EC 2.7.7.70). Catalysed by D-beta-D-heptose 7-phosphate kinase / D-beta-D-heptose 1-phosphate adenosyltransferase: A6A10_07505.
(5) ADP-D-glycero-beta-D-manno-heptose <=> ADP-L-glycero-beta-D-manno-heptose. Reaction R05176. No gene is listed for this step.

## Reaction sequence 51 (genes listed for only part of it)
(1) Acetyl-CoA <=> Malonyl-CoA. ATP + Acetyl-CoA + HCO3- <=> ADP + Orthophosphate + Malonyl-CoA (R00742, EC 6.4.1.2). Catalysed by acetyl-CoA carboxylase, biotin carboxylase subunit: A6A10_08475; acetyl-CoA carboxylase carboxyl transferase subunit beta: A6A10_05010; acetyl-CoA carboxylase biotin carboxyl carrier protein: A6A10_08480.
(2) Malonyl-CoA <=> Malonyl-[acyl-carrier protein]. Malonyl-CoA + Acyl-carrier protein <=> CoA + Malonyl-[acyl-carrier protein] (R01626, EC 2.3.1.39). Catalysed by [acyl-carrier-protein] S-malonyltransferase: A6A10_08365.
(3) From the substrate of step 1: Acetyl-CoA <=> Acetyl-[acyl-carrier protein]. Reaction R01624. No gene is listed for this step.
(4) Acetyl-[acyl-carrier protein] + Malonyl-[acyl-carrier protein] <=> Acetoacetyl-[acp]. Reaction R04355 (A6A10_00435, A6A10_02380, A6A10_00420), as in step 1 of reaction sequence 1.
  Alternative to steps 3-4: Acetyl-CoA + Malonyl-[acyl-carrier protein] <=> Acetoacetyl-[acp]. Acetyl-CoA + Malonyl-[acyl-carrier protein] <=> Acetoacetyl-[acp] + CoA + CO2 (R10707, EC 2.3.1.180). Catalysed by 3-oxoacyl-[acyl-carrier-protein] synthase III: A6A10_08410.

## Reaction sequence 52 (genes listed for only part of it)
(1) AMP <=> IMP. Reaction R00181. No gene is listed for this step.
(2) IMP <=> Inosine. IMP + H2O <=> Inosine + Orthophosphate (R01126, EC 3.1.3.5). Catalysed by 5'/3'-nucleotidase: A6A10_09455; 5'-nucleotidase / UDP-sugar diphosphatase: A6A10_00270.
(3) From the substrate of step 1: AMP <=> Adenosine. AMP + H2O <=> Adenosine + Orthophosphate (R00183, EC 3.1.3.5). Catalysed by 5'/3'-nucleotidase: A6A10_09455; 5'-nucleotidase / UDP-sugar diphosphatase: A6A10_00270.
(4) Adenosine <=> Inosine. Adenosine + H2O <=> Inosine + Ammonia (R01560, EC 3.5.4.4). Catalysed by purine-nucleoside/S-methyl-5'-thioadenosine phosphorylase / adenosine deaminase: A6A10_01955.
(5) Inosine <=> Hypoxanthine. Inosine + Orthophosphate <=> Hypoxanthine + alpha-D-Ribose 1-phosphate (R01863, EC 2.4.2.1). Catalysed by purine-nucleoside phosphorylase: A6A10_02795; purine-nucleoside/S-methyl-5'-thioadenosine phosphorylase / adenosine deaminase: A6A10_01955.
(6) Hypoxanthine <=> Xanthine. Reaction R01768 or R01769. No gene is listed for this step.
(7) Xanthine <=> Urate. Reaction R02103 or R02107. No gene is listed for this step.

## Reaction sequence 53
(1) Chorismate <=> Prephenate (R01715, EC 5.4.99.5). Catalysed by chorismate mutase / prephenate dehydratase: A6A10_06815; chorismate mutase / prephenate dehydrogenase: A6A10_02055.
(2) Prephenate <=> Phenylpyruvate. Prephenate <=> Phenylpyruvate + H2O + CO2 (R01373, EC 4.2.1.51). Catalysed by chorismate mutase / prephenate dehydratase: A6A10_06815.
(3) Phenylpyruvate <=> L-Phenylalanine. L-Phenylalanine + 2-Oxoglutarate <=> Phenylpyruvate + L-Glutamate (R00694, EC 2.6.1.1, 2.6.1.9). Catalysed by aspartate aminotransferase: A6A10_05015; histidinol-phosphate aminotransferase: A6A10_02170, A6A10_05810.

## Reaction sequence 54
(1) Chorismate <=> Prephenate. Reaction R01715 (A6A10_06815, A6A10_02055), as in step 1 of reaction sequence 53.
(2) Prephenate <=> 3-(4-Hydroxyphenyl)pyruvate. Prephenate + NAD+ <=> 3-(4-Hydroxyphenyl)pyruvate + CO2 + NADH + H+ (R01728, EC 1.3.1.12). Catalysed by chorismate mutase / prephenate dehydrogenase: A6A10_02055.
(3) 3-(4-Hydroxyphenyl)pyruvate <=> L-Tyrosine. L-Tyrosine + 2-Oxoglutarate <=> 3-(4-Hydroxyphenyl)pyruvate + L-Glutamate (R00734, EC 2.6.1.1, 2.6.1.9). Catalysed by aspartate aminotransferase: A6A10_05015; histidinol-phosphate aminotransferase: A6A10_02170, A6A10_05810.

## Reaction sequence 55 (genes listed for only part of it)
(1) L-Methionine <=> S-Adenosyl-L-methionine. Orthophosphate + Diphosphate + S-Adenosyl-L-methionine <=> ATP + L-Methionine + H2O (R00177, EC 2.5.1.6). Catalysed by S-adenosylmethionine synthetase: A6A10_05510.
(2) S-Adenosyl-L-methionine <=> S-Adenosyl-L-homocysteine. S-Adenosyl-L-methionine + DNA cytosine <=> S-Adenosyl-L-homocysteine + 5-Methylcytosine in DNA (R04858, EC 2.1.1.37). Catalysed by DNA (cytosine-5)-methyltransferase 1: A6A10_05375, A6A10_05380.
(3) S-Adenosyl-L-homocysteine <=> L-Homocysteine. S-Adenosyl-L-homocysteine + H2O <=> Adenosine + L-Homocysteine (R00192, EC 3.13.2.1). Catalysed by adenosylhomocysteinase: A6A10_02255.
(4) L-Serine + L-Homocysteine <=> L-Cystathionine. Reaction R01290. No gene is listed for this step.

## Reaction sequence 56 (genes listed for only part of it)
(1) Tetrahydrofolate <=> 5,10-Methylenetetrahydrofolate. Reaction R00945 (glyA), as in step 1 of reaction sequence 47.
(2) 5,10-Methylenetetrahydrofolate <=> 5,10-Methenyltetrahydrofolate. 5,10-Methylenetetrahydrofolate + NADP+ <=> 5,10-Methenyltetrahydrofolate + NADPH (R01220, EC 1.5.1.5). Catalysed by methylenetetrahydrofolate dehydrogenase (NADP+) / methenyltetrahydrofolate cyclohydrolase: A6A10_04965.
(3) 5,10-Methenyltetrahydrofolate <=> 10-Formyltetrahydrofolate. 5,10-Methenyltetrahydrofolate + H2O <=> 10-Formyltetrahydrofolate + H+ (R01655, EC 3.5.4.9). Catalysed by methylenetetrahydrofolate dehydrogenase (NADP+) / methenyltetrahydrofolate cyclohydrolase: A6A10_04965.
(4) 10-Formyltetrahydrofolate <=> Tetrahydrofolate. Reaction R00943. No gene is listed for this step.

## Reaction sequence 57 (genes listed for only part of it)
(1) Pyruvate <=> (R)-2-Methylmalate. Reaction R07399. No gene is listed for this step.
(2) (R)-2-Methylmalate <=> 2-Methylmaleate. (R)-2-Methylmalate <=> 2-Methylmaleate + H2O (R03896, EC 4.2.1.35). Catalysed by 3-isopropylmalate/(R)-2-methylmalate dehydratase large subunit: A6A10_05445; 3-isopropylmalate/(R)-2-methylmalate dehydratase small subunit: A6A10_05450.
(3) 2-Methylmaleate <=> D-erythro-3-Methylmalate. 2-Methylmaleate + H2O <=> D-erythro-3-Methylmalate (R03898, EC 4.2.1.35). Catalysed by 3-isopropylmalate/(R)-2-methylmalate dehydratase large subunit: A6A10_05445; 3-isopropylmalate/(R)-2-methylmalate dehydratase small subunit: A6A10_05450.
(4) D-erythro-3-Methylmalate <=> 2-Oxobutanoate. 2-Oxobutanoate + CO2 + NADH + H+ <=> D-erythro-3-Methylmalate + NAD+ (R00994, EC 1.1.1.85). Catalysed by 3-isopropylmalate dehydrogenase: A6A10_03115.

## Reaction sequence 58 (genes listed for only part of it)
(1) Ascorbate <=> L-Ascorbate 6-phosphate. Reaction R07671. No gene is listed for this step.
(2) L-Ascorbate 6-phosphate <=> 3-Dehydro-L-gulonate 6-phosphate. Reaction R07677. No gene is listed for this step.
(3) 3-Dehydro-L-gulonate 6-phosphate <=> L-Xylulose 5-phosphate. 3-Dehydro-L-gulonate 6-phosphate + H+ <=> L-Xylulose 5-phosphate + CO2 (R07125, EC 4.1.1.85). Catalysed by 3-dehydro-L-gulonate-6-phosphate decarboxylase: ulaD (A6A10_00685).
(4) L-Xylulose 5-phosphate <=> L-Ribulose 5-phosphate. L-Ribulose 5-phosphate <=> L-Xylulose 5-phosphate (R03244, EC 5.1.3.22). Catalysed by L-ribulose-5-phosphate 3-epimerase: A6A10_00680.
(5) L-Ribulose 5-phosphate <=> D-Xylulose 5-phosphate (R05850, EC 5.1.3.4). Catalysed by L-ribulose-5-phosphate 4-epimerase: A6A10_00675.

## Reaction sequence 59 (genes listed for only part of it)
(1) L-Methionine <=> S-Adenosyl-L-methionine. Reaction R00177 (A6A10_05510), as in step 1 of reaction sequence 55.
(2) S-Adenosyl-L-methionine <=> S-Adenosyl-L-homocysteine. Reaction R10404. No gene is listed for this step.
(3) S-Adenosyl-L-homocysteine <=> S-Ribosyl-L-homocysteine. S-Adenosyl-L-homocysteine + H2O <=> S-Ribosyl-L-homocysteine + Adenine (R00194, EC 3.2.2.9). Catalysed by adenosylhomocysteine nucleosidase: A6A10_00090.
(4) S-Ribosyl-L-homocysteine <=> L-Homocysteine. S-Ribosyl-L-homocysteine <=> (S)-4,5-Dihydroxypentane-2,3-dione + L-Homocysteine (R01291, EC 4.4.1.21). Catalysed by S-ribosylhomocysteine lyase: A6A10_07020.
(5) L-Homocysteine <=> L-Cystathionine. Reaction R10305. No gene is listed for this step.
(6) L-Cystathionine <=> L-Cysteine. Reaction R01001. No gene is listed for this step.

## Reaction sequence 60 (genes listed for only part of it)
(1) Dimethylallyl diphosphate + Isopentenyl diphosphate <=> Geranyl diphosphate. Dimethylallyl diphosphate + Isopentenyl diphosphate <=> Diphosphate + Geranyl diphosphate (R01658, EC 2.5.1.1). Catalysed by farnesyl diphosphate synthase: A6A10_03540.
(2) Geranyl diphosphate + Isopentenyl diphosphate <=> trans,trans-Farnesyl diphosphate. Geranyl diphosphate + Isopentenyl diphosphate <=> Diphosphate + trans,trans-Farnesyl diphosphate (R02003, EC 2.5.1.10). Catalysed by farnesyl diphosphate synthase: A6A10_03540.
(3) trans,trans-Farnesyl diphosphate + Isopentenyl diphosphate <=> Geranylgeranyl diphosphate. Reaction R02061. No gene is listed for this step.

## Reaction sequence 61 (genes listed for only part of it)
(1) Nitrate <=> Nitrite. Nitrite + Acceptor + H2O <=> Nitrate + Reduced acceptor (R00798, EC 1.7.99.-). Catalysed by nitrate reductase (cytochrome): A6A10_01035; nitrate reductase (cytochrome), electron transfer subunit: A6A10_01050. Alternatively: 2 Ferrocytochrome + Nitrate <=> 2 Ferricytochrome + Nitrite + H2O (R03071, EC 1.9.6.1). Catalysed by nitrate reductase (cytochrome): A6A10_01035.
(2) Nitrite <=> Ammonia. Reaction R00787 or R05712. No gene is listed for this step.

## Reaction sequence 62 (genes listed for only part of it)
(1) GMP <=> Guanosine. GMP + H2O <=> Guanosine + Orthophosphate (R01227, EC 3.1.3.5). Catalysed by 5'/3'-nucleotidase: A6A10_09455; 5'-nucleotidase / UDP-sugar diphosphatase: A6A10_00270.
(2) Guanosine <=> Guanine. Guanosine + Orthophosphate <=> Guanine + alpha-D-Ribose 1-phosphate (R02147, EC 2.4.2.1). Catalysed by purine-nucleoside phosphorylase: A6A10_02795; purine-nucleoside/S-methyl-5'-thioadenosine phosphorylase / adenosine deaminase: A6A10_01955.
(3) Guanine <=> Xanthine. Reaction R01676. No gene is listed for this step.
(4) Xanthine <=> Urate. Reaction R02103 or R02107. No gene is listed for this step.

## Reaction sequence 63 (genes listed for only part of it)
(1) Sedoheptulose 7-phosphate <=> D-glycero-alpha-D-manno-Heptose 7-phosphate (R09769, EC 5.3.1.28). Catalysed by D-sedoheptulose 7-phosphate isomerase: A6A10_03890.
(2) D-glycero-alpha-D-manno-Heptose 7-phosphate <=> D-glycero-alpha-D-manno-Heptose 1,7-bisphosphate. Reaction R09770. No gene is listed for this step.
(3) D-glycero-alpha-D-manno-Heptose 1,7-bisphosphate <=> D-glycero-alpha-D-manno-Heptose 1-phosphate. D-glycero-alpha-D-manno-Heptose 1,7-bisphosphate + H2O <=> D-glycero-alpha-D-manno-Heptose 1-phosphate + Orthophosphate (R09771, EC 3.1.3.83). Catalysed by D-glycero-D-manno-heptose 1,7-bisphosphate phosphatase: A6A10_05920.
(4) D-glycero-alpha-D-manno-Heptose 1-phosphate <=> GDP-D-glycero-alpha-D-manno-heptose. Reaction R09772. No gene is listed for this step.

## Reaction sequence 64 (genes listed for only part of it)
(1) D-Fructose 6-phosphate <=> D-Mannose 6-phosphate. D-Mannose 6-phosphate <=> D-Fructose 6-phosphate (R00772, EC 5.3.1.8). Catalysed by mannose-6-phosphate isomerase: A6A10_01570.
(2) D-Mannose 6-phosphate <=> D-Mannose 1-phosphate (R01818, EC 5.4.2.8). Catalysed by phosphomannomutase: A6A10_09045.
(3) D-Mannose 1-phosphate <=> GDP-mannose. Reaction R00885. No gene is listed for this step.

## Further reactions
  3-Oxopropanoate <=> 3-Hydroxypropanoate. 3-Hydroxypropanoate + NADP+ <=> 3-Oxopropanoate + NADPH + H+ (R09289, EC 1.1.1.-). Catalysed by 3-hydroxy acid dehydrogenase / malonic semialdehyde reductase: A6A10_03330.
  3-Hydroxypropionyl-CoA <=> Propenoyl-CoA. 3-Hydroxypropionyl-CoA <=> Propenoyl-CoA + H2O (R03045, EC 4.2.1.17). Catalysed by 3-hydroxyacyl-CoA dehydrogenase / enoyl-CoA hydratase / 3-hydroxybutyryl-CoA epimerase: A6A10_03250.
  3-Oxo-OPC8-CoA <=> OPC6-CoA. OPC6-CoA + Acetyl-CoA <=> CoA + 3-Oxo-OPC8-CoA (R07891, EC 2.3.1.16). Catalysed by acetyl-CoA acyltransferase: A6A10_03245.
  3-Oxo-OPC6-CoA <=> OPC4-CoA. OPC4-CoA + Acetyl-CoA <=> CoA + 3-Oxo-OPC6-CoA (R07895, EC 2.3.1.16). Catalysed by acetyl-CoA acyltransferase: A6A10_03245.
  3-Oxo-OPC4-CoA <=> (+)-7-Isojasmonic acid CoA. (+)-7-Isojasmonic acid CoA + Acetyl-CoA <=> CoA + 3-Oxo-OPC4-CoA (R07899, EC 2.3.1.16). Catalysed by acetyl-CoA acyltransferase: A6A10_03245.
  2-Oxoglutarate <=> L-Glutamate. L-Glutamate + NADP+ + H2O <=> 2-Oxoglutarate + Ammonia + NADPH + H+ (R00248, EC 1.4.1.4). Catalysed by glutamate dehydrogenase (NADP+): A6A10_03130.
  D-Erythrose 4-phosphate + Glycerone phosphate <=> Sedoheptulose 1,7-bisphosphate. Sedoheptulose 1,7-bisphosphate <=> Glycerone phosphate + D-Erythrose 4-phosphate (R01829, EC 4.1.2.13). Catalysed by fructose-bisphosphate aldolase, class II: A6A10_06685.
  5'-Methylthioadenosine <=> 5-Methylthio-D-ribose. 5'-Methylthioadenosine + H2O <=> Adenine + 5-Methylthio-D-ribose (R01401, EC 3.2.2.9). Catalysed by adenosylhomocysteine nucleosidase: A6A10_00090.
  5'-Methylthioadenosine <=> S-Methyl-5-thio-D-ribose 1-phosphate. 5'-Methylthioadenosine + Orthophosphate <=> Adenine + S-Methyl-5-thio-D-ribose 1-phosphate (R01402, EC 2.4.2.28). Catalysed by purine-nucleoside/S-methyl-5'-thioadenosine phosphorylase / adenosine deaminase: A6A10_01955.
  Uroporphyrinogen III <=> Precorrin 2. 2 S-Adenosyl-L-methionine + Uroporphyrinogen III <=> 2 S-Adenosyl-L-homocysteine + Precorrin 2 (R03194, EC 2.1.1.107). Catalysed by uroporphyrin-III C-methyltransferase: A6A10_04040.
  trans-Anhydromevalonate 5-phosphate <=> Isopentenyl phosphate. trans-Anhydromevalonate 5-phosphate <=> Isopentenyl phosphate + CO2 (R12895, EC 4.1.1.126). Catalysed by flavin prenyltransferase: A6A10_02015.
  2-Phosphoglycolate <=> Glycolate. 2-Phosphoglycolate + H2O <=> Glycolate + Orthophosphate (R01334, EC 3.1.3.18). Catalysed by phosphoglycolate phosphatase: A6A10_09555.
  Glycine <=> Ammonia. Glycine + Tetrahydrofolate + NAD+ <=> 5,10-Methylenetetrahydrofolate + Ammonia + CO2 + NADH + H+ (R01221, EC 1.4.1.27). Catalysed by dihydrolipoyl dehydrogenase: A6A10_00460, A6A10_03765.
  Uridine <=> alpha-D-Ribose 1-phosphate. Uridine + Orthophosphate <=> Uracil + alpha-D-Ribose 1-phosphate (R01876, EC 2.4.2.3). Catalysed by uridine phosphorylase: A6A10_09145.
  5-Carboxy-2-pentenoyl-CoA <=> (3S)-3-Hydroxyadipyl-CoA. 5-Carboxy-2-pentenoyl-CoA + H2O <=> (3S)-3-Hydroxyadipyl-CoA (R06942, EC 4.2.1.17). Catalysed by 3-hydroxyacyl-CoA dehydrogenase / enoyl-CoA hydratase / 3-hydroxybutyryl-CoA epimerase: A6A10_03250.
  (3S)-3-Hydroxyadipyl-CoA <=> 3-Oxoadipyl-CoA. (3S)-3-Hydroxyadipyl-CoA + NAD+ <=> 3-Oxoadipyl-CoA + NADH + H+ (R06941, EC 1.1.1.35). Catalysed by 3-hydroxyacyl-CoA dehydrogenase / enoyl-CoA hydratase / 3-hydroxybutyryl-CoA epimerase: A6A10_03250.
  3-Oxoadipyl-CoA <=> Succinyl-CoA. Succinyl-CoA + Acetyl-CoA <=> CoA + 3-Oxoadipyl-CoA (R00829, EC 2.3.1.16). Catalysed by acetyl-CoA acyltransferase: A6A10_03245.
  Coproporphyrin III <=> Fe-coproporphyrin III. Fe-coproporphyrin III + 2 H+ <=> Coproporphyrin III + Fe2+ (R11329, EC 4.99.1.9). Catalysed by protoporphyrin/coproporphyrin ferrochelatase: A6A10_08535.
  Nicotinate D-ribonucleotide <=> Deamino-NAD+. ATP + Nicotinate D-ribonucleotide <=> Diphosphate + Deamino-NAD+ (R03005, EC 2.7.7.1). Catalysed by HTH-type transcriptional regulator, transcriptional repressor of NAD biosynthesis genes: A6A10_07925.
  (Z)-But-2-ene-1,2,3-tricarboxylate <=> (2S,3R)-3-Hydroxybutane-1,2,3-tricarboxylate. (2S,3R)-3-Hydroxybutane-1,2,3-tricarboxylate <=> (Z)-But-2-ene-1,2,3-tricarboxylate + H2O (R04425, EC 4.2.1.99). Catalysed by aconitate hydratase 2 / 2-methylisocitrate dehydratase: A6A10_05095.
  L-Leucine <=> 4-Methyl-2-oxopentanoate. L-Leucine + 2-Oxoglutarate <=> 4-Methyl-2-oxopentanoate + L-Glutamate (R01090, EC 2.6.1.42). Catalysed by branched-chain amino acid aminotransferase: A6A10_05595.
  Oxaloacetate <=> L-Aspartate. L-Aspartate + 2-Oxoglutarate <=> Oxaloacetate + L-Glutamate (R00355, EC 2.6.1.1). Catalysed by aspartate aminotransferase: A6A10_05015.
  Pyruvate <=> L-Alanine. L-Alanine + 2-Oxoglutarate <=> Pyruvate + L-Glutamate (R00258, EC 2.6.1.2). Catalysed by alanine-synthesizing transaminase: A6A10_06335.
  N-Acetyl-L-citrulline <=> L-Citrulline. N-Acetyl-L-citrulline + H2O <=> Acetate + L-Citrulline (R09107, EC 3.5.1.16). Catalysed by acetylornithine deacetylase: A6A10_05500.
  Anthraniloyl-CoA <=> 2-Methylquinolin-4-ol. Anthraniloyl-CoA + 2 Malonyl-CoA <=> 2-Methylquinolin-4-ol + 3 CO2 + 3 CoA (R12049, EC 2.3.1.-). Catalysed by acyl carrier protein: A6A10_00395, A6A10_00400, A6A10_08550.
  Indoleglycerol phosphate <=> Indole. Indoleglycerol phosphate <=> Indole + D-Glyceraldehyde 3-phosphate (R02340, EC 4.2.1.20). Catalysed by tryptophan synthase beta chain: A6A10_08120.
  L-Gulonate <=> L-Gulono-1,4-lactone. L-Gulono-1,4-lactone + H2O <=> L-Gulonate (R02933, EC 3.1.1.17). Catalysed by gluconolactonase: A6A10_00735.
  5,10-Methylenetetrahydrofolate <=> 5-Methyltetrahydrofolate. 5-Methyltetrahydrofolate + NAD+ <=> 5,10-Methylenetetrahydrofolate + NADH + H+ (R07168, EC 1.5.1.54). Catalysed by methylenetetrahydrofolate reductase (NADH): A6A10_05105.
  2-Oxo-3-hydroxy-4-phosphobutanoate <=> O-Phospho-4-hydroxy-L-threonine. O-Phospho-4-hydroxy-L-threonine + 2-Oxoglutarate <=> 2-Oxo-3-hydroxy-4-phosphobutanoate + L-Glutamate (R05085, EC 2.6.1.52). Catalysed by phosphoserine aminotransferase: A6A10_05060.
  Thiamin monophosphate <=> Thiamine. Thiamin monophosphate + H2O <=> Thiamine + Orthophosphate (R02135, EC 3.1.3.100). Catalysed by ribosome biogenesis GTPase / thiamine phosphate phosphatase: A6A10_06890.
  7,8-Diaminononanoate <=> Dethiobiotin. ATP + 7,8-Diaminononanoate + CO2 <=> ADP + Orthophosphate + Dethiobiotin (R03182, EC 6.3.3.3). Catalysed by dethiobiotin synthetase: A6A10_04935.
  Dethiobiotin <=> Biotin. Dethiobiotin + Sulfur donor + 2 S-Adenosyl-L-methionine + 2 e- + 2 H+ <=> Biotin + 2 L-Methionine + 2 5'-Deoxyadenosine (R01078, EC 2.8.1.6). Catalysed by biotin synthase: A6A10_01860.
  L-Threonine <=> 2-Oxobutanoate. L-Threonine <=> 2-Oxobutanoate + Ammonia (R00996, EC 4.3.1.19). Catalysed by threonine dehydratase: A6A10_01375.
  (Gal)1 (GlcNAc)2 (S)1 <=> (Gal)1 (GlcNAc)1 (S)1. G13074 + H2O <=> G01391 + N-Acetyl-D-glucosamine (R07809, EC 3.2.1.52). Catalysed by hexosaminidase: A6A10_07045.
  (Gal)1 (GlcNAc)2 (S)2 <=> (Gal)1 (GlcNAc)1 (S)1. G13073 + H2O <=> G01391 + N-Acetyl-D-glucosamine 6-sulfate (R07810, EC 3.2.1.52). Catalysed by hexosaminidase: A6A10_07045.
  7,8-Dihydroneopterin 3'-triphosphate <=> 6-Pyruvoyltetrahydropterin. 7,8-Dihydroneopterin 3'-triphosphate <=> 6-Pyruvoyltetrahydropterin + Triphosphate (R04286, EC 4.2.3.12). Catalysed by 6-pyruvoyltetrahydropterin/6-carboxytetrahydropterin synthase: A6A10_06660.
  N-Acetyl-D-mannosamine <=> N-Acetyl-D-mannosamine 6-phosphate. ATP + N-Acetyl-D-mannosamine <=> ADP + N-Acetyl-D-mannosamine 6-phosphate (R02705, EC 2.7.1.60). Catalysed by N-acylmannosamine kinase: A6A10_02815.
  Indoleglycerol phosphate <=> L-Tryptophan. L-Serine + Indoleglycerol phosphate <=> L-Tryptophan + D-Glyceraldehyde 3-phosphate + H2O (R02722, EC 4.2.1.20). Catalysed by tryptophan synthase beta chain: A6A10_08120.
  (2R)-3-Sulfolactate <=> 3-Sulfopyruvate. (2R)-3-Sulfolactate + NAD+ <=> 3-Sulfopyruvate + NADH + H+ (R07136, EC 1.1.1.37). Catalysed by malate dehydrogenase: A6A10_06170, A6A10_06180, A6A10_06185.
  N-Acetylornithine <=> L-Ornithine. N-Acetylornithine + H2O <=> Acetate + L-Ornithine (R00669, EC 3.5.1.16). Catalysed by acetylornithine deacetylase: A6A10_05500.
  L-Aspartate 4-semialdehyde <=> L-2,4-Diaminobutanoate. L-Glutamate + L-Aspartate 4-semialdehyde <=> 2-Oxoglutarate + L-2,4-Diaminobutanoate (R06977, EC 2.6.1.76). Catalysed by diaminobutyrate-2-oxoglutarate transaminase: A6A10_08660.
  O-Phospho-L-homoserine <=> L-Threonine. O-Phospho-L-homoserine + H2O <=> L-Threonine + Orthophosphate (R01466, EC 4.2.3.1). Catalysed by threonine synthase: A6A10_01135.
  L-Serine <=> Pyruvate. L-Serine <=> Pyruvate + Ammonia (R00220, EC 4.3.1.17, 4.3.1.19). Catalysed by L-serine dehydratase: A6A10_05125; threonine dehydratase: A6A10_01375.
  8-Amino-7-(carboxyamino)nonanoate <=> Dethiobiotin. 8-Amino-7-(carboxyamino)nonanoate + ATP <=> Dethiobiotin + ADP + Orthophosphate (R12934, EC 6.3.3.3). Catalysed by dethiobiotin synthetase: A6A10_04935.
  L-Glutamate + L-Cysteine <=> gamma-L-Glutamyl-L-cysteine. ATP + L-Glutamate + L-Cysteine <=> ADP + Orthophosphate + gamma-L-Glutamyl-L-cysteine (R00894, EC 6.3.2.2). Catalysed by glutamate---cysteine ligase: A6A10_01480.
  Decaprenol phosphate + UDP-N-acetyl-D-glucosamine <=> GlcNAc-pyrophosphoryldecaprenol. UDP-N-acetyl-D-glucosamine + Decaprenol phosphate <=> UMP + GlcNAc-pyrophosphoryldecaprenol (R12075, EC 2.7.8.35). Catalysed by UDP-GlcNAc:undecaprenyl-phosphate/decaprenyl-phosphate GlcNAc-1-phosphate transferase: A6A10_01390.
  1D-myo-Inositol 3-phosphate <=> myo-Inositol. 1D-myo-Inositol 3-phosphate + H2O <=> myo-Inositol + Orthophosphate (R01187, EC 3.1.3.25). Catalysed by myo-inositol-1(or 4)-monophosphatase: A6A10_07655.
  gamma-L-Glutamylputrescine <=> gamma-Glutamyl-gamma-aminobutyraldehyde. gamma-L-Glutamylputrescine + H2O + Oxygen <=> gamma-Glutamyl-gamma-aminobutyraldehyde + Ammonia + Hydrogen peroxide (R07415, EC 1.4.3.-). Catalysed by gamma-glutamylputrescine oxidase: A6A10_08235.
  (S)-Malate <=> Pyruvate + CO2. (S)-Malate + NADP+ <=> Pyruvate + CO2 + NADPH + H+ (R00216, EC 1.1.1.40). Catalysed by malate dehydrogenase (oxaloacetate-decarboxylating)(NADP+): A6A10_05255.
  Dihydrolipoylprotein <=> Lipoylprotein. Dihydrolipoylprotein + NAD+ <=> Lipoylprotein + NADH + H+ (R03815, EC 1.8.1.4). Catalysed by dihydrolipoyl dehydrogenase: A6A10_00460, A6A10_03765.
  sn-Glycerol 3-phosphate <=> 1-Acyl-sn-glycerol 3-phosphate. sn-Glycerol 3-phosphate + Acyl-CoA <=> 1-Acyl-sn-glycerol 3-phosphate + CoA (R00851, EC 2.3.1.15). Catalysed by glycerol-3-phosphate O-acyltransferase: A6A10_08025.
  (S)-1-Pyrroline-5-carboxylate <=> L-Proline. L-Proline + NAD+ <=> (S)-1-Pyrroline-5-carboxylate + NADH + H+ (R01248, EC 1.5.1.2). Catalysed by pyrroline-5-carboxylate reductase: A6A10_03475.
  1,6-Anhydro-N-acetyl-beta-muramate <=> N-Acetylmuramic acid 6-phosphate. ATP + 1,6-Anhydro-N-acetyl-beta-muramate + H2O <=> ADP + N-Acetylmuramic acid 6-phosphate (R12755, EC 2.7.1.170). Catalysed by anhydro-N-acetylmuramic acid kinase: A6A10_06500.
  L-Arogenate <=> L-Phenylalanine. L-Arogenate <=> L-Phenylalanine + H2O + CO2 (R00691, EC 4.2.1.51). Catalysed by chorismate mutase / prephenate dehydratase: A6A10_06815.
  N-Acetyl-D-glucosamine <=> N-Acetyl-D-glucosamine 6-phosphate. ATP + N-Acetyl-D-glucosamine <=> ADP + N-Acetyl-D-glucosamine 6-phosphate (R01201, EC 2.7.1.59). Catalysed by N-acetylglucosamine kinase: A6A10_05565.
  Starch <=> D-Glucose 1-phosphate. Starch + Orthophosphate <=> Amylose + D-Glucose 1-phosphate (R02111, EC 2.4.1.1). Catalysed by glycogen phosphorylase: A6A10_01500, A6A10_04645; 4-alpha-glucanotransferase: A6A10_06965; glycogen debranching enzyme: A6A10_05310.
  Hexadecanoic acid <=> Palmitoyl-CoA. ATP + Hexadecanoic acid + CoA <=> AMP + Palmitoyl-CoA + Diphosphate (R01280, EC 6.2.1.3). Catalysed by long-chain-fatty-acid---CoA ligase: A6A10_03110, A6A10_09020.
  D-Ribose 5-phosphate <=> 5-Phospho-alpha-D-ribose 1-diphosphate. ATP + D-Ribose 5-phosphate <=> AMP + 5-Phospho-alpha-D-ribose 1-diphosphate (R01049, EC 2.7.6.1). Catalysed by ribose-phosphate pyrophosphokinase: A6A10_04615.
  2-Oxoadipate <=> Glutaryl-CoA. 2-Oxoadipate + CoA + NAD+ <=> Glutaryl-CoA + CO2 + NADH + H+ (R01933, EC 1.2.1.-). Catalysed by dihydrolipoyl dehydrogenase: A6A10_00460, A6A10_03765; 2-oxoglutarate dehydrogenase E2 component (dihydrolipoamide succinyltransferase): A6A10_04585.
  Malonyl-[acyl-carrier protein] + Hexadecanoyl-[acp] <=> 3-Oxostearoyl-[acp]. Hexadecanoyl-[acp] + Malonyl-[acyl-carrier protein] <=> 3-Oxostearoyl-[acp] + Acyl-carrier protein + CO2 (R07762, EC 2.3.1.179, 2.3.1.41). Catalysed by 3-oxoacyl-[acyl-carrier-protein] synthase I: A6A10_00435, A6A10_02380; 3-oxoacyl-[acyl-carrier-protein] synthase II: A6A10_00420.
  3-Oxostearoyl-[acp] <=> (3R)-3-Hydroxyoctadecanoyl-[acyl-carrier protein]. 3-Oxostearoyl-[acp] + NADPH + H+ <=> (3R)-3-Hydroxyoctadecanoyl-[acyl-carrier protein] + NADP+ (R07763, EC 1.1.1.100). Catalysed by 3-oxoacyl-[acyl-carrier protein] reductase: A6A10_00425, fabG.
  (3R)-3-Hydroxyoctadecanoyl-[acyl-carrier protein] <=> (2E)-Octadecenoyl-[acp]. (3R)-3-Hydroxyoctadecanoyl-[acyl-carrier protein] <=> (2E)-Octadecenoyl-[acp] + H2O (R07764, EC 2.3.1.-, 4.2.1.-). Catalysed by 3-hydroxyacyl-[acyl-carrier-protein] dehydratase: A6A10_05520.
  (2E)-Octadecenoyl-[acp] <=> Octadecanoyl-[acyl-carrier protein]. (2E)-Octadecenoyl-[acp] + NADH + H+ <=> Octadecanoyl-[acyl-carrier protein] + NAD+ (R07765, EC 1.3.1.9). Catalysed by enoyl-[acyl-carrier protein] reductase I: A6A10_03785.
  CoA <=> Acyl-carrier protein. CoA + Apo-[acyl-carrier protein] <=> Adenosine 3',5'-bisphosphate + Acyl-carrier protein (R01625, EC 2.7.8.-). Catalysed by 4'-phosphopantetheinyl transferase: A6A10_09485.
  Pantetheine 4'-phosphate <=> Dephospho-CoA. Dephospho-CoA + H2O <=> Pantetheine 4'-phosphate + AMP (R03036, EC 3.6.1.9). Catalysed by nucleoside triphosphate diphosphatase: A6A10_05070.
  (S)-3-Hydroxybutanoyl-CoA <=> (R)-3-Hydroxybutanoyl-CoA (R03276, EC 5.1.2.3). Catalysed by 3-hydroxyacyl-CoA dehydrogenase / enoyl-CoA hydratase / 3-hydroxybutyryl-CoA epimerase: A6A10_03250.
  Propanoyl-CoA <=> Propanoyl phosphate. Propanoyl-CoA + Orthophosphate <=> Propanoyl phosphate + CoA (R00921, EC 2.3.1.8). Catalysed by phosphate acetyltransferase: A6A10_04005.
  Propanoyl-CoA <=> 2-Methylacetoacetyl-CoA. Propanoyl-CoA + Acetyl-CoA <=> CoA + 2-Methylacetoacetyl-CoA (R00927, EC 2.3.1.16). Catalysed by acetyl-CoA acyltransferase: A6A10_03245.
  Fumarate <=> L-Aspartate. L-Aspartate <=> Fumarate + Ammonia (R00490, EC 4.3.1.1). Catalysed by aspartate ammonia-lyase: A6A10_02480.
  L-Glutamate <=> L-Glutamine. L-Glutamine + H2O <=> L-Glutamate + Ammonia (R00256, EC 6.3.5.5). Catalysed by carbamoyl-phosphate synthase large subunit: A6A10_08320; carbamoyl-phosphate synthase small subunit: A6A10_08310.
  L-Glutamate <=> D-Glutamate (R00260, EC 5.1.1.3). Catalysed by glutamate racemase: A6A10_09100.

The pathway described above: Metabolic pathways - Otariodibacter oris
KEGG pathway ooi01100
